Carbon metabolism - Pseudobutyrivibrio xylanivorans
KEGG pathway pxv01200
Organism: Pseudobutyrivibrio xylanivorans (Prokaryotes > Bacteria > Clostridia > Pseudobutyrivibrio)
Genes are placed on KEGG's reference pathway by orthology. The organism may not use every step.
Class: Pathway map

Carbon metabolism is the most basic aspect of life. This map presents an overall view of central carbon metabolism, where the number of carbons is shown for each compound denoted by a circle, excluding a cofactor (CoA, CoM, THF, or THMPT) that is replaced by an asterisk. The map contains carbon utilization pathways of glycolysis (map00010), pentose phosphate pathway (map00030), and citrate cycle (map00020), and six known carbon fixation pathways (map00710 and map00720) as well as some pathways of methane metabolism (map00680). The six carbon fixation pathways are: (1) reductive pentose phosphate cycle (Calvin cycle) in plants and cyanobacteria that perform oxygenic photosynthesis, (2) reductive citrate cycle in photosynthetic green sulfur bacteria and some chemolithoautotrophs, (3) 3-hydroxypropionate bi-cycle in photosynthetic green nonsulfur bacteria, two variants of 4-hydroxybutyrate pathways in Crenarchaeota called (4) hydroxypropionate-hydroxybutyrate cycle and (5) dicarboxylate-hydroxybutyrate cycle, and (6) reductive acetyl-CoA pathway in methanogenic bacteria.

Pentose phosphate pathway, non-oxidative phase, fructose-6P => ribose-5P (module M00007, complete in this genome):
Step 1: D-Fructose 6-phosphate + D-Glyceraldehyde 3-phosphate <=> D-Erythrose 4-phosphate + D-Xylulose 5-phosphate (R01067, EC 2.2.1.1). Catalysed by transketolase: FXF36_09390, FXF36_09395.
Step 2: D-Erythrose 4-phosphate + D-Fructose 6-phosphate <=> Sedoheptulose 7-phosphate + D-Glyceraldehyde 3-phosphate. Sedoheptulose 7-phosphate + D-Glyceraldehyde 3-phosphate <=> D-Erythrose 4-phosphate + D-Fructose 6-phosphate (R08575, EC 2.2.1.2). Catalysed by transaldolase: fsa (FXF36_01825).
Step 3: Sedoheptulose 7-phosphate + D-Glyceraldehyde 3-phosphate <=> D-Ribose 5-phosphate + D-Xylulose 5-phosphate (R01641, EC 2.2.1.1). Catalysed by transketolase: FXF36_09390, FXF36_09395.
Step 4: D-Xylulose 5-phosphate <=> D-Ribulose 5-phosphate. D-Ribulose 5-phosphate <=> D-Xylulose 5-phosphate (R01529, EC 5.1.3.1). Catalysed by ribulose-phosphate 3-epimerase: FXF36_01640, FXF36_09150.
Step 5: D-Ribulose 5-phosphate <=> D-Ribose 5-phosphate. D-Ribose 5-phosphate <=> D-Ribulose 5-phosphate (R01056, EC 5.3.1.6). Catalysed by ribose 5-phosphate isomerase B: rpiB (FXF36_05845), FXF36_06305.

Serine biosynthesis, glycerate-3P => serine (module M00020, complete in this genome):
Step 1: 3-Phospho-D-glycerate => 3-Phosphonooxypyruvate. 3-Phospho-D-glycerate + NAD+ <=> 3-Phosphonooxypyruvate + NADH + H+ (R01513, EC 1.1.1.95). Catalysed by D-3-phosphoglycerate dehydrogenase / 2-oxoglutarate reductase: FXF36_01480.
Step 2: 3-Phosphonooxypyruvate => O-Phospho-L-serine. O-Phospho-L-serine + 2-Oxoglutarate <=> 3-Phosphonooxypyruvate + L-Glutamate (R04173, EC 2.6.1.52). Catalysed by phosphoserine aminotransferase: serC (FXF36_01485).
Step 3: O-Phospho-L-serine => L-Serine. O-Phospho-L-serine + H2O <=> L-Serine + Orthophosphate (R00582, EC 3.1.3.3). Catalysed by phosphoserine / homoserine phosphotransferase: thrH (FXF36_07540).

Citrate cycle, first carbon oxidation, oxaloacetate => 2-oxoglutarate (module M00010, complete in this genome):
Step 1: Oxaloacetate + Acetyl-CoA <=> Citrate. Citrate + CoA <=> Acetyl-CoA + H2O + Oxaloacetate (R00351, EC 2.3.3.1). Catalysed by citrate synthase: FXF36_14150.
Step 2: Citrate => Isocitrate. Citrate <=> cis-Aconitate + H2O (R01325, EC 4.2.1.3). Catalysed by aconitate hydratase: FXF36_04680. Then: Isocitrate <=> cis-Aconitate + H2O (R01900, EC 4.2.1.3). Catalysed by aconitate hydratase: FXF36_04680. Alternatively: Citrate <=> Isocitrate (R01324, EC 4.2.1.3). Catalysed by aconitate hydratase: FXF36_04680.
Step 3: Isocitrate => 2-Oxoglutarate. Isocitrate + NADP+ <=> Oxalosuccinate + NADPH + H+ (R01899, EC 1.1.1.42). Catalysed by isocitrate dehydrogenase: FXF36_12740. Then: Oxalosuccinate <=> 2-Oxoglutarate + CO2 (R00268, EC 1.1.1.42). Catalysed by isocitrate dehydrogenase: FXF36_12740. Alternatively: Isocitrate + NADP+ <=> 2-Oxoglutarate + CO2 + NADPH + H+ (R00267, EC 1.1.1.42). Catalysed by isocitrate dehydrogenase: FXF36_12740.

Cysteine biosynthesis, serine => cysteine (module M00021, complete in this genome):
Step 1: L-Serine => O-Acetyl-L-serine. L-Serine + Acetyl-CoA <=> O-Acetyl-L-serine + CoA (R00586, EC 2.3.1.30). Catalysed by serine O-acetyltransferase: FXF36_06885.
Step 2: O-Acetyl-L-serine + Hydrogen sulfide => L-Cysteine. O-Acetyl-L-serine + Hydrogen sulfide <=> L-Cysteine + Acetate (R00897, EC 2.5.1.47). Catalysed by cysteine synthase: cysK (FXF36_11230).

Phosphate acetyltransferase-acetate kinase pathway, acetyl-CoA => acetate (module M00579, complete in this genome):
Step 1: Acetyl-CoA <=> Acetyl phosphate. Acetyl-CoA + Orthophosphate <=> CoA + Acetyl phosphate (R00230, EC 2.3.1.8). Catalysed by phosphate acetyltransferase: pta (FXF36_06735); putative phosphotransacetylase: FXF36_06975.
Step 2: Acetyl phosphate <=> Acetate. ATP + Acetate <=> ADP + Acetyl phosphate (R00315, EC 2.7.2.1). Catalysed by acetate kinase: FXF36_11940.

Reductive pentose phosphate cycle (Calvin cycle) (module M00165, partly present):
Step 1: CO2 + D-Ribulose 1,5-bisphosphate => 3-Phospho-D-glycerate. Reaction R00024. No gene is listed for this step.
Step 2: 3-Phospho-D-glycerate <=> 3-Phospho-D-glyceroyl phosphate. ATP + 3-Phospho-D-glycerate <=> ADP + 3-Phospho-D-glyceroyl phosphate (R01512, EC 2.7.2.3). Catalysed by phosphoglycerate kinase: FXF36_13865.
Step 3: 3-Phospho-D-glyceroyl phosphate <=> D-Glyceraldehyde 3-phosphate. D-Glyceraldehyde 3-phosphate + Orthophosphate + NAD+ <=> 3-Phospho-D-glyceroyl phosphate + NADH + H+ (R01061, EC 1.2.1.12). Catalysed by glyceraldehyde 3-phosphate dehydrogenase (phosphorylating): gap (FXF36_13870).
Step 4: D-Glyceraldehyde 3-phosphate <=> Glycerone phosphate (R01015, EC 5.3.1.1). Catalysed by triosephosphate isomerase (TIM): FXF36_13860.
Step 5: D-Glyceraldehyde 3-phosphate + Glycerone phosphate <=> D-Fructose 1,6-bisphosphate. D-Fructose 1,6-bisphosphate <=> Glycerone phosphate + D-Glyceraldehyde 3-phosphate (R01068, EC 4.1.2.13). Catalysed by fructose-bisphosphate aldolase, class II: fba (FXF36_07625).
Step 6: D-Fructose 1,6-bisphosphate => D-Fructose 6-phosphate. Reaction R00762. No gene is listed for this step.
Step 7: D-Fructose 6-phosphate + D-Glyceraldehyde 3-phosphate <=> D-Erythrose 4-phosphate + D-Xylulose 5-phosphate. Reaction R01067 (FXF36_09390, FXF36_09395), as in step 1 of module M00007.
Step 8: D-Erythrose 4-phosphate + Glycerone phosphate => Sedoheptulose 1,7-bisphosphate. Sedoheptulose 1,7-bisphosphate <=> Glycerone phosphate + D-Erythrose 4-phosphate (R01829, EC 4.1.2.13). Catalysed by fructose-bisphosphate aldolase, class II: fba.
Step 9: From the product of step 7: D-Erythrose 4-phosphate + D-Fructose 6-phosphate <=> Sedoheptulose 7-phosphate + D-Glyceraldehyde 3-phosphate. Reaction R08575 (fsa), as in step 2 of module M00007.
Step 10: From the product of step 8: Sedoheptulose 1,7-bisphosphate => Sedoheptulose 7-phosphate. Reaction R01845. No gene is listed for this step.
Step 11: Sedoheptulose 7-phosphate + D-Glyceraldehyde 3-phosphate <=> D-Ribose 5-phosphate + D-Xylulose 5-phosphate. Reaction R01641 (FXF36_09390, FXF36_09395), as in step 3 of module M00007.
Step 12: D-Ribose 5-phosphate <=> D-Ribulose 5-phosphate. Reaction R01056 (rpiB, FXF36_06305), as in step 5 of module M00007.
Step 13: From the product of step 11: D-Xylulose 5-phosphate <=> D-Ribulose 5-phosphate. Reaction R01529 (FXF36_01640, FXF36_09150), as in step 4 of module M00007.
Step 14: D-Ribulose 5-phosphate => D-Ribulose 1,5-bisphosphate. Reaction R01523. No gene is listed for this step.

Glycolysis (Embden-Meyerhof pathway), glucose => pyruvate (module M00001, partly present):
Step 1: alpha-D-Glucose => alpha-D-Glucose 6-phosphate. ATP + alpha-D-Glucose <=> ADP + alpha-D-Glucose 6-phosphate (R01786, EC 2.7.1.2). Catalysed by glucokinase: FXF36_09375.
Step 2: alpha-D-Glucose 6-phosphate <=> D-Fructose 6-phosphate (R13199, EC 5.3.1.9). Catalysed by glucose-6-phosphate isomerase: FXF36_08965.
Step 3: D-Fructose 6-phosphate => D-Fructose 1,6-bisphosphate. ATP + D-Fructose 6-phosphate <=> ADP + D-Fructose 1,6-bisphosphate (R00756, EC 2.7.1.11). Catalysed by 6-phosphofructokinase 1: pfkA (FXF36_02860); ATP-dependent phosphofructokinase / diphosphate-dependent phosphofructokinase: FXF36_00750, FXF36_03960, FXF36_06720.
Step 4: D-Fructose 1,6-bisphosphate <=> Glycerone phosphate + D-Glyceraldehyde 3-phosphate. Reaction R01068 (fba), as in step 5 of module M00165.
Step 5: Glycerone phosphate <=> D-Glyceraldehyde 3-phosphate. Reaction R01015 (FXF36_13860), as in step 4 of module M00165.
Step 6: D-Glyceraldehyde 3-phosphate <=> 3-Phospho-D-glyceroyl phosphate. Reaction R01061 (gap), as in step 3 of module M00165.
Step 7: 3-Phospho-D-glyceroyl phosphate <=> 3-Phospho-D-glycerate. Reaction R01512 (FXF36_13865), as in step 2 of module M00165.
Step 8: 3-Phospho-D-glycerate <=> 2-Phospho-D-glycerate. 2-Phospho-D-glycerate <=> 3-Phospho-D-glycerate (R01518, EC 5.4.2.12). Catalysed by 2,3-bisphosphoglycerate-independent phosphoglycerate mutase: FXF36_13845.
Step 9: 2-Phospho-D-glycerate <=> Phosphoenolpyruvate. Reaction R00658. No gene is listed for this step.
Step 10: Phosphoenolpyruvate => Pyruvate. ATP + Pyruvate <=> ADP + Phosphoenolpyruvate (R00200, EC 2.7.1.40). Catalysed by pyruvate kinase: pyk (FXF36_05640).

Semi-phosphorylative Entner-Doudoroff pathway, gluconate => glycerate-3P (module M00308, partly present):
Step 1: D-Gluconic acid => 2-Dehydro-3-deoxy-D-gluconate. Reaction R01538. No gene is listed for this step.
Step 2: 2-Dehydro-3-deoxy-D-gluconate => 2-Dehydro-3-deoxy-6-phospho-D-gluconate. ATP + 2-Dehydro-3-deoxy-D-gluconate <=> ADP + 2-Dehydro-3-deoxy-6-phospho-D-gluconate (R01541, EC 2.7.1.45). Catalysed by 2-dehydro-3-deoxygluconokinase: FXF36_02600.
Step 3: 2-Dehydro-3-deoxy-6-phospho-D-gluconate <=> D-Glyceraldehyde 3-phosphate + Pyruvate (R05605, EC 4.1.2.14). Catalysed by 2-dehydro-3-deoxyphosphogluconate aldolase / (4S)-4-hydroxy-2-oxoglutarate aldolase: FXF36_02620.
Step 4: D-Glyceraldehyde 3-phosphate <=> 3-Phospho-D-glyceroyl phosphate. Reaction R01061 (gap), as in step 3 of module M00165.
Step 5: 3-Phospho-D-glyceroyl phosphate <=> 3-Phospho-D-glycerate. Reaction R01512 (FXF36_13865), as in step 2 of module M00165.

Further reactions:
- Acetyl-CoA => Malonyl-CoA. ATP + Acetyl-CoA + HCO3- <=> ADP + Orthophosphate + Malonyl-CoA (R00742, EC 6.4.1.2). Catalysed by acetyl-CoA carboxylase, biotin carboxylase subunit: accC (FXF36_02490); acetyl-CoA carboxylase carboxyl transferase subunit alpha: FXF36_02480; acetyl-CoA carboxylase carboxyl transferase subunit beta: FXF36_02485; acetyl-CoA carboxylase biotin carboxyl carrier protein: accB (FXF36_02495).
- Fumarate <=> (S)-Malate. (S)-Malate <=> Fumarate + H2O (R01082, EC 4.2.1.2). Catalysed by fumarate hydratase subunit alpha: FXF36_04545; fumarate hydratase subunit beta: FXF36_04550.
- Crotonoyl-CoA <=> (S)-3-Hydroxybutanoyl-CoA. (S)-3-Hydroxybutanoyl-CoA <=> Crotonoyl-CoA + H2O (R03026, EC 4.2.1.150). Catalysed by short-chain-enoyl-CoA hydratase: FXF36_06765.
- Acetoacetyl-CoA <=> Acetyl-CoA. 2 Acetyl-CoA <=> CoA + Acetoacetyl-CoA (R00238, EC 2.3.1.9). Catalysed by acetyl-CoA C-acetyltransferase: FXF36_02140.
- Acetyl-CoA <=> Pyruvate. 2 Reduced ferredoxin + Acetyl-CoA + CO2 + 2 H+ <=> 2 Oxidized ferredoxin + Pyruvate + CoA (R01196, EC 1.2.7.1). Catalysed by pyruvate-ferredoxin/flavodoxin oxidoreductase: nifJ (FXF36_05870), nifJ (FXF36_07045).
- Acetyl-CoA <=> Pyruvate. Pyruvate + CoA + Oxidized flavodoxin <=> Acetyl-CoA + CO2 + Reduced flavodoxin (R10866, EC 1.2.8.1). Catalysed by pyruvate-ferredoxin/flavodoxin oxidoreductase: nifJ.
- Pyruvate => Phosphoenolpyruvate. ATP + Pyruvate + Orthophosphate <=> AMP + Phosphoenolpyruvate + Diphosphate (R00206, EC 2.7.9.1). Catalysed by pyruvate, orthophosphate dikinase: FXF36_10340.
- Glycine => L-Serine. 5,10-Methylenetetrahydrofolate + Glycine + H2O <=> Tetrahydrofolate + L-Serine (R00945, EC 2.1.2.1). Catalysed by glycine hydroxymethyltransferase: FXF36_05570.
- D-Glycerate => 2-Phospho-D-glycerate. D-Glycerate + ATP <=> 2-Phospho-D-glycerate + ADP (R08572, EC 2.7.1.165). Catalysed by glycerate 2-kinase: FXF36_15730.
- D-Glucono-1,5-lactone 6-phosphate => 6-Phospho-D-gluconate. D-Glucono-1,5-lactone 6-phosphate + H2O <=> 6-Phospho-D-gluconate (R02035, EC 3.1.1.31). Catalysed by 6-phosphogluconolactonase: FXF36_12990.
- (S)-Malate <=> Pyruvate. (S)-Malate + NAD+ <=> Pyruvate + CO2 + NADH + H+ (R00214, EC 1.1.1.38). Catalysed by malate dehydrogenase (oxaloacetate-decarboxylating): FXF36_01425.
- Formate + Tetrahydrofolate => 10-Formyltetrahydrofolate. Tetrahydrofolate + Formate + ATP <=> ADP + Orthophosphate + 10-Formyltetrahydrofolate (R00943, EC 6.3.4.3). Catalysed by formate--tetrahydrofolate ligase: FXF36_12230.
- 10-Formyltetrahydrofolate => 5,10-Methenyltetrahydrofolate. 5,10-Methenyltetrahydrofolate + H2O <=> 10-Formyltetrahydrofolate + H+ (R01655, EC 3.5.4.9). Catalysed by methylenetetrahydrofolate dehydrogenase (NADP+) / methenyltetrahydrofolate cyclohydrolase: FXF36_11345; methenyltetrahydrofolate cyclohydrolase: FXF36_11340.
- 5,10-Methenyltetrahydrofolate => 5,10-Methylenetetrahydrofolate. 5,10-Methylenetetrahydrofolate + NADP+ <=> 5,10-Methenyltetrahydrofolate + NADPH (R01220, EC 1.5.1.5). Catalysed by methylenetetrahydrofolate dehydrogenase (NADP+) / methenyltetrahydrofolate cyclohydrolase: FXF36_11345.
- 5,10-Methylenetetrahydrofolate => 5-Methyltetrahydrofolate. 5-Methyltetrahydrofolate + NAD+ <=> 5,10-Methylenetetrahydrofolate + NADH + H+ (R07168, EC 1.5.1.54). Catalysed by methylenetetrahydrofolate reductase (NADH): metF (FXF36_07925).
- Propanoyl-CoA => Propenoyl-CoA. Electron-transferring flavoprotein + Propanoyl-CoA <=> Reduced electron-transferring flavoprotein + Propenoyl-CoA (R04432, EC 1.3.8.1). Catalysed by butyryl-CoA dehydrogenase: FXF36_02130.
- Oxaloacetate => Phosphoenolpyruvate. ATP + Oxaloacetate <=> ADP + Phosphoenolpyruvate + CO2 (R00341, EC 4.1.1.49). Catalysed by phosphoenolpyruvate carboxykinase (ATP): pckA (FXF36_14145).
- D-Ribose 5-phosphate <=> 5-Phospho-alpha-D-ribose 1-diphosphate. ATP + D-Ribose 5-phosphate <=> AMP + 5-Phospho-alpha-D-ribose 1-diphosphate (R01049, EC 2.7.6.1). Catalysed by ribose-phosphate pyrophosphokinase: FXF36_09295.
- Butanoyl-CoA => Crotonoyl-CoA. Butanoyl-CoA + FAD <=> FADH2 + Crotonoyl-CoA (R01175, EC 1.3.8.1). Catalysed by butyryl-CoA dehydrogenase: FXF36_02130.
- (S)-3-Hydroxybutanoyl-CoA <=> Acetoacetyl-CoA. (S)-3-Hydroxybutanoyl-CoA + NADP+ <=> Acetoacetyl-CoA + NADPH + H+ (R01976, EC 1.1.1.157). Catalysed by 3-hydroxybutyryl-CoA dehydrogenase: FXF36_02135.
- alpha-D-Glucose 6-phosphate <=> beta-D-Fructose 6-phosphate (R02740, EC 5.3.1.9). Catalysed by glucose-6-phosphate isomerase: FXF36_08965.
- L-Serine => Ammonia + Pyruvate. L-Serine <=> Pyruvate + Ammonia (R00220, EC 4.3.1.17, 4.3.1.19). Catalysed by L-serine dehydratase: sdaAB (FXF36_06845), sdaAA (FXF36_06850); threonine dehydratase: FXF36_11980.
- Ammonia => Carbamoyl phosphate. ATP + Ammonia + HCO3- <=> ADP + Carbamoyl phosphate + H2O (R00150, EC 2.7.2.2). Catalysed by carbamate kinase: FXF36_14795.

Modules complete in this genome:
- Serine biosynthesis, glycerate-3P => serine (M00020)
- Cysteine biosynthesis, serine => cysteine (M00021)
- Citrate cycle, first carbon oxidation, oxaloacetate => 2-oxoglutarate (M00010)
- PRPP biosynthesis, ribose-5P => PRPP (M00005)
- Pentose phosphate pathway, non-oxidative phase, fructose-6P => ribose-5P (M00007)
- Phosphate acetyltransferase-acetate kinase pathway, acetyl-CoA => acetate (M00579)
- Pyruvate oxidation, pyruvate => acetyl-CoA (M00307)
